M6_S346.asm1 (Gibbons-Lab/2023_cdiff_venturelli): Transport, Outer Membrane Porin
Organism: an organism or community that the file does not name
31 reactions.
The model file names no subsystems; reactions are grouped by the subsystem or pathway that their identifiers have in BiGG, VMH, KEGG or MetaCyc, so a group may be only a fragment of its pathway.

reaction | equation | compartment | EC | gene rule | PMID
Meso-2,6-Diaminoheptanedioate transport via diffusion (extracellular to periplasm) | Meso-2,6-Diaminoheptanedioate [extracellular space] ⇌ Meso-2,6-Diaminoheptanedioate [periplasm] | several | - | - | -
LalaDgluMdap (tripeptide) transport via diffusion (extracellular to periplasm) | L-alanine-D-glutamate-meso-2,6-diaminoheptanedioate [extracellular space] ⇌ L-alanine-D-glutamate-meso-2,6-diaminoheptanedioate [periplasm] | several | - | - | -
4-aminobutyrate transport via diffusion (extracellular to periplasm) | 4-Aminobutanoate [extracellular space] ⇌ 4-Aminobutanoate [periplasm] | several | - | - | -
AEP transport via diffusion extracellular to periplasm | 2-Aminoethylphosphonate [extracellular space] ⇌ 2-Aminoethylphosphonate [periplasm] | several | - | - | -
L-alanine transport via diffusion (extracellular to periplasm) | L-Alanine [extracellular space] ⇌ L-Alanine [periplasm] | several | - | - | -
GlcNAc-anhMurNAc transport via diffusion (extracellular to periplasm) | N-Acetyl-D-glucosamine(anhydrous)N-Acetylmuramic acid [extracellular space] ⇌ N-Acetyl-D-glucosamine(anhydrous)N-Acetylmuramic acid [periplasm] | several | - | - | -
L-arginine transport via diffusion (extracellular to periplasm) | L-Arginine [extracellular space] ⇌ L-Arginine [periplasm] | several | - | - | -
L-aspartate transport via diffusion (extracellular to periplasm) | L-Aspartate [extracellular space] ⇌ L-Aspartate [periplasm] | several | - | - | -
L-Cysteinylglycine transport via diffusion (extracellular to periplasm) | Cys Gly [extracellular space] ⇌ Cys Gly [periplasm] | several | - | - | -
Choline transport via diffusion (extracellular to periplasm) | Choline [extracellular space] ⇌ Choline [periplasm] | several | - | - | -
CO2 transport via diffusion (extracellular to periplasm) | CO2 [extracellular space] ⇌ CO2 [periplasm] | several | - | none (spontaneous) | -
L-cysteine transport via diffusion (extracellular to periplasm) | L-Cysteine [extracellular space] ⇌ L-Cysteine [periplasm] | several | - | - | -
Glycero-3-phosphoethanolamine transport via diffusion (extracellular to periplasm) | Sn-Glycero-3-phosphoethanolamine [extracellular space] ⇌ Sn-Glycero-3-phosphoethanolamine [periplasm] | several | - | - | -
Glycerophoglycerol transport via diffusion (extracellular to periplasm) | Glycerophosphoglycerol [extracellular space] ⇌ Glycerophosphoglycerol [periplasm] | several | - | - | -
L-glutamate transport via diffusion (extracellular to periplasm) | L-Glutamate [extracellular space] ⇌ L-Glutamate [periplasm] | several | - | - | -
Glycine betaine transport via diffusion (extracellular to periplasm) | Glycine betaine [extracellular space] ⇌ Glycine betaine [periplasm] | several | - | - | -
H2O transport via diffusion (extracellular to periplasm) | H2O [extracellular space] ⇌ H2O [periplasm] | several | - | none (spontaneous) | -
Hypoxanthine transport via diffusion (extracellular to periplasm) | Hypoxanthine [extracellular space] ⇌ Hypoxanthine [periplasm] | several | - | - | -
Potassium transport via diffusion (extracellular to periplasm) | Potassium [extracellular space] ⇌ Potassium [periplasm] | several | - | - | -
Malate transport via diffusion (extracellular to periplasm) | L-Malate [extracellular space] ⇌ L-Malate [periplasm] | several | - | - | -
2-O-alpha-mannosyl-D-glycerate transport via diffusion (extracellular to periplasm) | 2(alpha-D-Mannosyl)-D-glycerate [extracellular space] ⇌ 2(alpha-D-Mannosyl)-D-glycerate [periplasm] | several | - | - | -
L-methionine transport via diffusion (extracellular to periplasm) | L-Methionine [extracellular space] ⇌ L-Methionine [periplasm] | several | - | - | -
Nitrious oxide transport via diffusion (extracellular to periplasm) | Nitrous oxide [extracellular space] ⇌ Nitrous oxide [periplasm] | several | - | - | -
Ammonia transport via diffusion (extracellular to periplasm) | Ammonium [extracellular space] ⇌ Ammonium [periplasm] | several | - | none (spontaneous) | -
Nitrite transport via diffusion (extracellular to periplasm) | Nitrite [extracellular space] ⇌ Nitrite [periplasm] | several | - | - | -
Oxygen transport via diffusion (extracellular to periplasm) | O2 [extracellular space] ⇌ O2 [periplasm] | several | - | none (spontaneous) | -
Phosphate transport via diffusion (extracellular to periplasm) | Phosphate [extracellular space] ⇌ Phosphate [periplasm] | several | - | - | -
Putrescine transport via diffusion (extracellular to periplasm) | Putrescine [extracellular space] ⇌ Putrescine [periplasm] | several | - | - | -
Selenate transport via diffusion (extracellular to periplasm) | Selenate [extracellular space] ⇌ Selenate [periplasm] | several | - | - | -
Succinate transport via diffusion (extracellular to periplasm) | Succinate [extracellular space] ⇌ Succinate [periplasm] | several | - | - | -
Copper (Cu+1) transport via diffusion (extracellular to periplasm) | Cu+ [extracellular space] ⇌ Cu+ [periplasm] | several | - | - | -